# Cardiolipin Biosynthesis CL(22:6(4Z,7Z,10Z,13Z,16Z,19Z)/20:4(5Z,8Z,11Z,14Z)/18:3(6Z,9Z,12Z)/18:2(9Z,12Z)) (SMP0095688, PW096709)

Organism: Rattus norvegicus
Category: Metabolic

## Reactions and transport
1. NADH + Dihydroxyacetone phosphate + Hydrogen Ion => NAD + Glycerol 3-phosphate; enzyme: Glycerol-3-phosphate dehydrogenase [NAD(+)], cytoplasmic (Gpd1l)
2. Docosahexaenoyl-CoA + Glycerol 3-phosphate => Coenzyme A + LPA(22:6(4Z,7Z,10Z,13Z,16Z,19Z)/0:0); enzyme: Glycerol-3-phosphate acyltransferase 2, mitochondrial (Gpat2)
3. Arachidonyl-CoA + LPA(22:6(4Z,7Z,10Z,13Z,16Z,19Z)/0:0) => Coenzyme A + PA(22:6(4Z,7Z,10Z,13Z,16Z,19Z)/20:4(5Z,8Z,11Z,14Z)); enzyme: 1-acylglycerol-3-phosphate O-acyltransferase 1
4. Transport: PA(22:6(4Z,7Z,10Z,13Z,16Z,19Z)/20:4(5Z,8Z,11Z,14Z)) [Mitochondrial Outer Membrane] => PA(22:6(4Z,7Z,10Z,13Z,16Z,19Z)/20:4(5Z,8Z,11Z,14Z)) [Mitochondrial Inner Membrane]
5. Cytidine triphosphate + PA(22:6(4Z,7Z,10Z,13Z,16Z,19Z)/20:4(5Z,8Z,11Z,14Z)) => CDP-DG(22:6(4Z,7Z,10Z,13Z,16Z,19Z)/20:4(5Z,8Z,11Z,14Z)) + Pyrophosphate; enzyme: Phosphatidate cytidylyltransferase (Cds2); EC 2.7.7.41
6. CDP-DG(22:6(4Z,7Z,10Z,13Z,16Z,19Z)/20:4(5Z,8Z,11Z,14Z)) + Glycerol 3-phosphate => Cytidine monophosphate + PGP(22:6(4Z,7Z,10Z,13Z,16Z,19Z)/20:4(5Z,8Z,11Z,14Z)); enzyme: CDP-diacylglycerol--glycerol-3-phosphate 3-phosphatidyltransferase (Pgs1); EC 2.7.8.5
7. Water + PGP(22:6(4Z,7Z,10Z,13Z,16Z,19Z)/20:4(5Z,8Z,11Z,14Z)) => PG(22:6(4Z,7Z,10Z,13Z,16Z,19Z)/20:4(5Z,8Z,11Z,14Z)) + Phosphate; enzyme: Phosphatidylglycerophosphatase and protein-tyrosine phosphatase 1 (Ptpmt1)
8. PG(22:6(4Z,7Z,10Z,13Z,16Z,19Z)/20:4(5Z,8Z,11Z,14Z)) + CDP-DG(18:3(6Z,9Z,12Z)/18:2(9Z,12Z)) => Cytidine monophosphate + CL(22:6(4Z,7Z,10Z,13Z,16Z,19Z)/20:4(5Z,8Z,11Z,14Z)/18:3(6Z,9Z,12Z)/18:2(9Z,12Z)); enzyme: Cardiolipin synthase (CMP-forming) (Crls1)

## Linked pathways
Glycolysis via Dihydroxyacetone phosphate

## Proteins
Phosphatidate cytidylyltransferase (Cds2, G3V8W2); Phosphatidylglycerophosphatase and protein-tyrosine phosphatase 1 (Ptpmt1, G3V7B6); CDP-diacylglycerol--glycerol-3-phosphate 3-phosphatidyltransferase (Pgs1, D4A5W8); Cardiolipin synthase (CMP-forming) (Crls1, Q5U2V5); Glycerol-3-phosphate dehydrogenase [NAD(+)] (Gpd1l, D3ZAP9); Glycerol-3-phosphate acyltransferase 2, mitochondrial (Gpat2, D3ZI76); 1-acylglycerol-3-phosphate O-acyltransferase 1

## Metabolites
Arachidonyl-CoA; CDP-DG(18:3(6Z,9Z,12Z)/18:2(9Z,12Z)); CDP-DG(22:6(4Z,7Z,10Z,13Z,16Z,19Z)/20:4(5Z,8Z,11Z,14Z)); CL(22:6(4Z,7Z,10Z,13Z,16Z,19Z)/20:4(5Z,8Z,11Z,14Z)/18:3(6Z,9Z,12Z)/18:2(9Z,12Z)); Coenzyme A; Cytidine monophosphate; Cytidine triphosphate; Dihydroxyacetone phosphate; Docosahexaenoyl-CoA; Glycerol 3-phosphate; Hydrogen Ion; LPA(22:6(4Z,7Z,10Z,13Z,16Z,19Z)/0:0); NAD; NADH; PA(22:6(4Z,7Z,10Z,13Z,16Z,19Z)/20:4(5Z,8Z,11Z,14Z)); PG(22:6(4Z,7Z,10Z,13Z,16Z,19Z)/20:4(5Z,8Z,11Z,14Z)); PGP(22:6(4Z,7Z,10Z,13Z,16Z,19Z)/20:4(5Z,8Z,11Z,14Z)); Phosphate; Pyrophosphate; Water

## Description
Cardiolipin (CL) is an important component of the inner mitochondrial membrane where it constitutes about 20% of the total lipid composition. It is essential for the optimal function of numerous enzymes that are involved in mitochondrial energy metabolism (Wikipedia). Cardiolipin biosynthesis occurs mainly in the mitochondria, but there also exists an alternative synthesis route for CDP-diacylglycerol that takes place in the endoplasmic reticulum. This second route may supplement this pathway. All membrane-localized enzymes are coloured dark green in the image. First, dihydroxyacetone phosphate (or glycerone phosphate) from glycolysis is used by the cytosolic enzyme glycerol-3-phosphate dehydrogenase [NAD(+)] to synthesize sn-glycerol 3-phosphate. Second, the mitochondrial outer membrane enzyme glycerol-3-phosphate acyltransferase esterifies an acyl-group to the sn-1 position of sn-glycerol 3-phosphate to form 1-acyl-sn-glycerol 3-phosphate (lysophosphatidic acid or LPA). Third, the enzyme 1-acyl-sn-glycerol-3-phosphate acyltransferase converts LPA into phosphatidic acid (PA or 1,2-diacyl-sn-glycerol 3-phosphate) by esterifying an acyl-group to the sn-2 position of the glycerol backbone. PA is then transferred to the inner mitochondrial membrane to continue cardiolipin synthesis. Fourth, magnesium-dependent phosphatidate cytidylyltransferase catalyzes the conversion of PA into CDP-diacylglycerol. Fifth, CDP-diacylglycerol--glycerol-3-phosphate 3-phosphatidyltransferase synthesizes phosphatidylglycerophosphate (PGP). Sixth, phosphatidylglycerophosphatase and protein-tyrosine phosphatase dephosphorylates PGP to form phosphatidylglycerol (PG). Last, cardiolipin synthase catalyzes the synthesis of cardiolipin by transferring a phosphatidyl group from a second CDP-diacylglycerol to PG. It requires a divalent metal cation cofactor.